Glyoxylate and dicarboxylate metabolism in Leptospira interrogans serovar Icterohaemorrhagiae
Subsystem of 90062.4 (emmamglass/PATHGENN), a genome-scale metabolic model of Leptospira interrogans serovar Icterohaemorrhagiae. It holds 9 reactions and 16 genes.
The model file names no subsystems; reactions are grouped by the subsystem or pathway that their identifiers have in BiGG, VMH, KEGG or MetaCyc, so a group may be only a fragment of its pathway.
Gene identifiers with a prefix, such as lie:LIF_A3279, appear to be sequence matches in KEGG and can belong to other species.

- (R)-3-Hydroxybutanoyl-CoA ⇌ H2O + Crotonyl-CoA in the cytosol. (3R)-3-Hydroxybutanoyl-CoA hydro-lyase (EC 4.2.1.55), encoded by lie:LIF_A3279.
- Ethylmalonyl-CoA + NADP ⇌ NADPH + CO2 + Crotonyl-CoA in the cytosol. Ethylmalonyl-Coa:Nadp+ Oxidoreductase (Decarboxylating) (EC 1.3.1.85), encoded by lil:LA_0296.
- L-erythro-3-Methylmalyl-CoA ⇌ Mesaconyl-CoA + H2O in the cytosol. rxn03440 (EC 4.2.1.148), encoded by lil:LA_2627.
- NAD + Glycine + Tetrahydrofolate ⇌ NADH + CO2 + NH3 + 5-10-Methylenetetrahydrofolate in the cytosol. Aminomethyltransferase (EC 1.4.4.2, 1.8.1.4, 2.1.2.10), encoded by lil:LA_0362 or lil:LA_2115 or lil:LA_0361 or lil:LA_2886 or lis:LIL_10310 or lis:LIL_11147.
- 2 H2O2 → 2 H2O + O2 in the cytosol. CAT (EC 1.11.1.21, 1.11.1.6), encoded by lil:LA_1859 or sauo:BV401_39280.
- NAD + Formate → NADH + CO2 in the cytosol. Nad+ Oxidoreductase (EC 1.17.1.9, 1.2.1.2), encoded by colw:A3Q33_18170.
- 2-Phosphoglycolate + H2O → Phosphate + Glycolate in the cytosol. Phosphoglycolate Phosphatase, Glyoxysomal (EC 3.1.3.18), encoded by lil:LA_2702 or roo:G5S37_20100.
- O2 + Glycolate → Glyoxalate + H2O2 in the cytosol. (S)-2-Hydroxy-Acid Oxidase (EC 1.1.3.15), encoded by cbut:ATN24_11095.
- (2R)-ethylmalonyl-CoA ⇌ (2S)-Methylsuccinyl-CoA in the cytosol. (2R)-ethylmalonyl-CoA CoA-carbonylmutase (EC 5.4.99.63), encoded by lis:LIL_20066.